Pyrimidine metabolism in an organism or community that the file does not name
Subsystem of NT5049 (franciscozorrilla/melanie_screen_GEMs), a genome-scale metabolic model of an organism or community that the file does not name. It holds 3 reactions and 3 genes.
The model file names no subsystems; reactions are grouped by the subsystem or pathway that their identifiers have in BiGG, VMH, KEGG or MetaCyc, so a group may be only a fragment of its pathway.

- DCMP + H+ + H2O ⇌ DUMP + Ammonium in the cytosol. DCMP deaminase (EC 3.5.4.12), encoded by NZ_LR699004_1_2948.
- Cytidine + ITP → CMP + H+ + IDP in the cytosol. ITP:cytidine 5'-phosphotransferase (EC 2.7.1.48), encoded by NZ_LR699004_1_2442.
- ITP + Uridine → H+ + IDP + UMP in the cytosol. Uridine kinase (ITP:Uridine) (EC 2.7.1.48), encoded by NZ_LR699004_1_2442 or NZ_LR699004_1_877.

Genes: NZ_LR699004_1_2948, NZ_LR699004_1_2442, NZ_LR699004_1_877